De Novo Triacylglycerol Biosynthesis TG(a-21:0/21:0/a-13:0) (SMP0146316)

Organism: Mus musculus
Category: Metabolite Pathway / Metabolic

Description:
A triglyceride (TG, triacylglycerol, TAG, or triacylglyceride) is an ester derived from glycerol and three fatty acids. Triglycerides are the main constituents of body fat in humans and other animals, as well as vegetable fat. They are also present in the blood to enable the bidirectional transference of adipose fat and blood glucose from the liver, and are a major component of human skin oils. (Wikipedia) De novo biosynthesis of triglycerides is also known as the phosphatidic acid pathway, and it is mainly associated with the liver and adipose tissue. All membrane-localized enzymes are coloured dark green in the image. First, dihydroxyacetone phosphate (or glycerone phosphate) from glycolysis is used by the cytosolic enzyme glycerol-3-phosphate dehydrogenase [NAD(+)] to synthesize sn-glycerol 3-phosphate. Second, the mitochondrial outer membrane enzyme glycerol-3-phosphate acyltransferase esterifies an acyl-group to the sn-1 position of sn-glycerol 3-phosphate to form 1-acyl-sn-glycerol 3-phosphate (lysophosphatidic acid or LPA). The next three steps are localized to the endoplasmic reticulum membrane. The enzyme 1-acyl-sn-glycerol-3-phosphate acyltransferase converts LPA into phosphatidic acid (1,2-diacyl-sn-glycerol 3-phosphate) by esterifying an acyl-group to the sn-2 position of the glycerol backbone. Next, magnesium-dependent phosphatidate phosphatase catalyzes the conversion of phosphatidic acid into diacylglycerol. Last, the enzyme diacylglycerol O-acyltransferase synthesizes triacylglycerol from diacylglycerol and a fatty acyl-CoA.

Proteins:
Glycerol-3-phosphate dehydrogenase [NAD(+)], cytoplasmic (Gpd1, P13707)

Metabolites:
Anteisoheneicosanoyl-CoA; Anteisotridecanoyl-CoA; Coenzyme A; DG(a-21:0/21:0/0:0); Dihydroxyacetone phosphate; Glycerol 3-phosphate; Heneicosanoyl-CoA; Hydrogen Ion; LysoPA(a-21:0/0:0); NAD; NADH; PA(a-21:0/21:0); Phosphate; TG(a-21:0/21:0/a-13:0); Water

Reactions among these elements:
1. Dihydroxyacetone phosphate + NADH => Glycerol 3-phosphate + NAD; enzyme: Glycerol-3-phosphate dehydrogenase [NAD(+)], cytoplasmic (Gpd1)
2. Anteisoheneicosanoyl-CoA + Glycerol 3-phosphate => Coenzyme A + LysoPA(a-21:0/0:0); enzyme: Glycerol-3-phosphate acyltransferase (Gpam)
3. LysoPA(a-21:0/0:0) + Heneicosanoyl-CoA => Coenzyme A + PA(a-21:0/21:0); enzyme: 1-Acyl-sn-glycerol-3-phosphate acyltransferase
4. PA(a-21:0/21:0) + Water => DG(a-21:0/21:0/0:0) + Phosphate; enzyme: Phosphatidate phosphatase
5. DG(a-21:0/21:0/0:0) + Anteisotridecanoyl-CoA => TG(a-21:0/21:0/a-13:0) + Coenzyme A; enzyme: Diacylglycerol O-acyltransferase

References:
PMID 3027100, PMID 3755721, PMID 3015943, PMID 1721057, PMID 16682971, PMID 16141072, PMID 9299423, PMID 14656967, PMID 15367102, PMID 11792863, PMID 11138012, PMID 9789033